Ubiquinone and other terpenoid-quinone biosynthesis in Salmonella enterica subsp enterica serovar Enteritidis str CDC 2010K 1543
Subsystem of AGORA2 Salmonella enterica subsp enterica serovar Enteritidis str CDC 2010K 1543, a genome-scale metabolic model of Salmonella enterica subsp enterica serovar Enteritidis str CDC 2010K 1543, version 2.01. It holds 24 reactions and 18 genes.

1. oxidoreductase, EC 1.14.13.-
   2-Octaprenyl-3-methyl-6-methoxy-1,4-benzoquinone + NADPH + O2 → H2O + NADP+ + 2-Octaprenyl-3-methyl-5-hydroxy-6-methoxy-1,4-benzoquinone  (cytosol)
   Genes: 882877.3.1355_16.peg

2. 3-demethylubiquinone-9 3-o-methyltransferase, EC 2.1.1.64
   S-Adenosyl-L-methionine + 2-Octaprenyl-3-methyl-5-hydroxy-6-methoxy-1,4-benzoquinone ⇌ S-Adenosyl-L-homocysteine + Ubiquinone-8  (cytosol)
   Genes: 882877.3.1624_11.peg or 882877.3.1624_11.peg or 882877.3.659_11.peg or 882877.3.659_11.peg

3. S-adenosylmethione:2-demthylmenaquinone methyltransferase (menaquinone 8)
   2-Demethylmenaquinone 8 + S-Adenosyl-L-methionine ⇌ S-Adenosyl-L-homocysteine + H+ + Menaquinone 8  (cytosol)
   Genes: 882877.3.3959.peg

4. S-adenosylmethione:2-demthylmenaquinole methyltransferase (menaquinone 8), EC 2.1.1.163
   2-Demethylmenaquinol 8 + S-Adenosyl-L-methionine → S-Adenosyl-L-homocysteine + H+ + Menaquinol 8  (cytosol)

5. Chorismate pyruvate lyase, EC 4.1.3.40
   chorismate → 4-hydroxybenzoate + Pyruvate  (cytosol)
   Genes: 882877.3.3686_1.peg

6. Hydroxybenzoate octaprenyltransferase, EC 2.5.1.39
   4-hydroxybenzoate + all-trans-Octaprenyl diphosphate → 3-Octaprenyl-4-hydroxybenzoate + Diphosphate  (cytosol)
   Genes: 882877.3.3687_4.peg

7. Octaprenyl-hydroxybenzoate decarboxylase, EC 4.1.1.-
   3-Octaprenyl-4-hydroxybenzoate + H+ → 2-Octaprenylphenol + CO2  (cytosol)
   Genes: 882877.3.3951_6.peg

8. R04987, EC 1.14.13.-
   2-Octaprenylphenol + H+ + NADPH + O2 → 2-Octaprenyl-6-hydroxyphenol + H2O + NADP+  (cytosol)
   Genes: 882877.3.4386.peg

9. 2-octaprenyl-6-hydroxyphenol methylase, EC 2.1.1.222, 2.1.1.64
   2-Octaprenyl-6-hydroxyphenol + S-Adenosyl-L-methionine → 2-Octaprenyl-6-methoxyphenol + S-Adenosyl-L-homocysteine + H+  (cytosol)
   Genes: 882877.3.1624_11.peg or 882877.3.1624_11.peg or 882877.3.659_11.peg or 882877.3.659_11.peg

10. 2-octaprenyl-6-methoxyphenol hydroxylase, EC 1.14.13.-
   2-Octaprenyl-6-methoxyphenol + O2 → 2-Octaprenyl-6-methoxy-1,4-benzoquinone + H2O  (cytosol)
   Genes: 882877.3.4387.peg

11. 2-octaprenyl-6-methoxyphenol hydroxylase (anaerobic), EC 1.14.13.-
   2-Octaprenyl-6-methoxyphenol + 2 ATP + 3 H2O + NAD+ → 2-Octaprenyl-6-methoxy-1,4-benzoquinol + 2 ADP + 3 H+ + NADH + 2 phosphate  (cytosol)

12. 2-Octaprenyl-6-methoxy-benzoquinol methylase, EC 2.1.1.201
   2-Octaprenyl-6-methoxy-1,4-benzoquinol + S-Adenosyl-L-methionine → 2-Octaprenyl-3-methyl-6-methoxy- 1,4-benzoquinol + S-Adenosyl-L-homocysteine + H+  (cytosol)

13. 2-Octaprenyl-3-methyl-6-methoxy-1,4-benzoquinol hydroxylase (anaerobic), EC 1.14.13.-
   2-Octaprenyl-3-methyl-6-methoxy- 1,4-benzoquinol + 2 ATP + 3 H2O + NAD+ → 2-Octaprenyl-3-methyl-5-hydroxy-6-methoxy-1,4-benzoquinol + 2 ADP + 3 H+ + NADH + 2 phosphate  (cytosol)

14. 3-Dimethylubiquinonol 3-methyltransferase, EC 2.1.1.64
   2-Octaprenyl-3-methyl-5-hydroxy-6-methoxy-1,4-benzoquinol + S-Adenosyl-L-methionine → S-Adenosyl-L-homocysteine + H+ + Ubiquinol-8  (cytosol)

15. 2-Octaprenylphenol hydroxylase (anaerobic)
   2-Octaprenylphenol + 2 ATP + 3 H2O + NAD+ → 2-Octaprenyl-6-hydroxyphenol + 2 ADP + 3 H+ + NADH + 2 phosphate  (cytosol)

16. isochorismate synthase, EC 5.4.99.6
   chorismate ⇌ Isochorismate  (cytosol)
   Genes: 882877.3.624.peg

17. 2-succinyl-5-enolpyruvyl-6-hydroxy-3-cyclohexene-1-carboxylic-acid synthase, EC 2.2.1.9
   2-Oxoglutarate + H+ + Isochorismate → 2-Succinyl-5-enolpyruvyl-6-hydroxy-3-cyclohexene-1-carboxylate + CO2  (cytosol)
   Genes: 882877.3.625.peg

18. 2-succinyl-6-hydroxy-2,4-cyclohexadiene-1-carboxylate synthase, EC 4.2.99.20
   2-Succinyl-5-enolpyruvyl-6-hydroxy-3-cyclohexene-1-carboxylate → 2-Succinyl-6-hydroxy-2,4-cyclohexadiene-1-carboxylate + Pyruvate  (cytosol)
   Genes: 882877.3.626.peg

19. O-succinylbenzoate-CoA synthase, EC 4.2.1.-
   2-Succinyl-6-hydroxy-2,4-cyclohexadiene-1-carboxylate → H2O + o-Succinylbenzoate  (cytosol)
   Genes: 882877.3.628.peg

20. o-succinylbenzoate-CoA ligase, EC 6.2.1.26
   ATP + CoA + o-Succinylbenzoate → AMP + Diphosphate + O-Succinylbenzoyl-CoA  (cytosol)
   Genes: 882877.3.629.peg

21. 1,4-dihydroxy-2-naphthoyl-CoA synthase
   H+ + O-Succinylbenzoyl-CoA → 1,4-Dihydroxy-2-naphthoyl-CoA + H2O  (cytosol)
   Genes: SEEE1543_RS26810

22. 1,4-dihydroxy-2-naphthoyl-CoA hydrolase
   1,4-Dihydroxy-2-naphthoyl-CoA + H2O → CoA + 1,4-Dihydroxy-2-naphthoate + H+  (cytosol)
   Genes: 882877.3.2172.peg

23. 1,4-dihydroxy-2-naphthoate octaprenyltransferase
   1,4-Dihydroxy-2-naphthoate + all-trans-Octaprenyl diphosphate → 2-Demethylmenaquinone 8 + CO2 + H+ + Diphosphate  (cytosol)
   Genes: 882877.3.180.peg

24. naphthoate synthase, EC 4.1.3.36
   O-Succinylbenzoyl-CoA → CoA + 1,4-Dihydroxy-2-naphthoate  (cytosol)
   Genes: 882877.3.627.peg

Genes: 882877.3.1355_16.peg, 882877.3.4387.peg, 882877.3.3959.peg, 882877.3.3686_1.peg, 882877.3.180.peg, SEEE1543_RS26810, 882877.3.1624_11.peg, 882877.3.659_11.peg, 882877.3.3687_4.peg, 882877.3.624.peg, 882877.3.2172.peg, 882877.3.4386.peg, 882877.3.627.peg, 882877.3.3951_6.peg, 882877.3.625.peg, 882877.3.626.peg, 882877.3.629.peg, 882877.3.628.peg